One subsystem of EMBL GEMs Prevotella multiformis DSM 16608, a genome-scale metabolic model of Prevotella multiformis DSM 16608: 4 reactions and 6 genes.
The model file names no subsystems; reactions are grouped by the subsystem or pathway that their identifiers have in BiGG, VMH, KEGG or MetaCyc, so a group may be only a fragment of its pathway.

1. Acetate kinase, EC 2.7.2.15
   Acetate + ATP <-> Acetyl phosphate + ADP  (cytosol)
   Genes: WP_007366340.1 or J4864_RS05900

2. Phosphotransacetylase, EC 2.3.1.8
   Acetyl-CoA + Phosphate <-> Acetyl phosphate + Coenzyme A  (cytosol)
   Genes: pta or WP_007368566.1

3. D-lactate dehydrogenase, EC 1.1.1.28
   D-Lactate + Nicotinamide adenine dinucleotide <-> H+ + Nicotinamide adenine dinucleotide - reduced + Pyruvate  (cytosol)
   Genes: WP_040554789.1

4. Oxaloacetate decarboxylase, EC 4.1.1.3
   H+ + Oxaloacetate -> CO2 + Pyruvate  (cytosol)
   Genes: WP_007366369.1

Genes: WP_007366340.1, J4864_RS05900, WP_040554789.1, WP_007366369.1, pta, WP_007368566.1

Subsystem: Pyruvate metabolism